Glycerophospholipid metabolism in Homo sapiens (part 1 of 2)
Subsystem of ecModel_batch (SysBioChalmers/EnzymeConstrained_humanModels), a genome-scale metabolic model of Homo sapiens. It holds 348 reactions and 103 genes.

1. HMR_7597
   alkyl-glycerone-3-phosphate + fatty acid-LD-TG2 pool → 2-acyl-1-alkyl-sn-glycero-3-phosphate + H2O  (cytosol)

2. HMR_7601, EC 1.14.99.19
   1-alkyl-2-acylglycerophosphoethanolamine + H+ + NADPH + O2 → 2 H2O + NADP+ + O-1-alk-1-enyl-2-acyl-sn-glycero-3-phosphoethanolamine  (cytosol)

3. (arm) (arm_HMR_0448)
   ATP + glycerol → pmet_HMR_0448  (mitochondria)
   Genes: GK5 or GK2 or GK or GK3

4. (No1) (HMR_0448No1)
   pmet_HMR_0448 [mitochondria] + 1.6633e-07 prot_Q6ZS86 [extracellular] → ADP [mitochondria] + H+ [mitochondria] + sn-glycerol-3-phosphate [mitochondria]
   Genes: GK5

5. (arm) (arm_HMR_0579)
   acyl-CoA-CL pool + sn-glycerol-3-phosphate → pmet_HMR_0579  (mitochondria)
   Genes: GPAM or GPAT3 or GPAT4 or GPAT2

6. (No1) (HMR_0579No1)
   0.0030259 prot_Q9HCL2 [extracellular] + pmet_HMR_0579 [mitochondria] → 1-acylglycerol-3P-CL pool [mitochondria] + CoA [mitochondria]
   Genes: GPAM

7. (arm) (arm_HMR_0580)
   1-acylglycerol-3P-CL pool + acyl-CoA-CL pool → pmet_HMR_0580  (mitochondria)
   Genes: ABHD5 or AGPAT4 or MBOAT2 or AGPAT5 or AGPAT3 or AGPAT2 or MBOAT1 or LCLAT1 or AGPAT1

8. (No1) (HMR_0580No1)
   pmet_HMR_0580 [mitochondria] + 1.4172e-07 prot_Q8WTS1 [extracellular] → CoA [mitochondria] + phosphatidate-CL pool [mitochondria]
   Genes: ABHD5

9. (arm) (arm_HMR_0581)
   CTP + H+ + phosphatidate-CL pool → pmet_HMR_0581  (mitochondria)
   Genes: CDS2 or CDS1

10. (No1) (HMR_0581No1)
   pmet_HMR_0581 [mitochondria] + 3.1141e-05 prot_O95674 [extracellular] → CDP-diacylglycerol-CL pool [mitochondria] + PPi [mitochondria]
   Genes: CDS2

11. (No1) (HMR_0582No1)
   CDP-diacylglycerol-CL pool [mitochondria] + sn-glycerol-3-phosphate [mitochondria] + 2.3148e-05 prot_Q32NB8 [extracellular] → CMP [mitochondria] + PGP-CL pool [mitochondria]
   Genes: PGS1

12. HMR_0584, EC 3.1.3.27
   H2O + PGP-CL pool → PG-CL pool + Pi  (mitochondria)

13. (No1) (HMR_0586No1)
   CDP-diacylglycerol-CL pool [mitochondria] + PG-CL pool [mitochondria] + 67.7507 prot_Q9UJA2 [extracellular] → CL pool [mitochondria] + CMP [mitochondria]
   Genes: CRLS1

14. (No2) (HMR_0581No2)
   pmet_HMR_0581 [mitochondria] + 3.1141e-05 prot_Q92903 [extracellular] → CDP-diacylglycerol-CL pool [mitochondria] + PPi [mitochondria]
   Genes: CDS1

15. (No2) (HMR_0580No2)
   pmet_HMR_0580 [mitochondria] + 1.4172e-07 prot_Q9NRZ5 [extracellular] → CoA [mitochondria] + phosphatidate-CL pool [mitochondria]
   Genes: AGPAT4

16. (No3) (HMR_0580No3)
   1.4172e-07 prot_Q6ZWT7 [extracellular] + pmet_HMR_0580 [mitochondria] → CoA [mitochondria] + phosphatidate-CL pool [mitochondria]
   Genes: MBOAT2

17. (No4) (HMR_0580No4)
   pmet_HMR_0580 [mitochondria] + 1.4172e-07 prot_Q9NUQ2 [extracellular] → CoA [mitochondria] + phosphatidate-CL pool [mitochondria]
   Genes: AGPAT5

18. (No5) (HMR_0580No5)
   pmet_HMR_0580 [mitochondria] + 1.4172e-07 prot_Q9NRZ7 [extracellular] → CoA [mitochondria] + phosphatidate-CL pool [mitochondria]
   Genes: AGPAT3

19. (No6) (HMR_0580No6)
   pmet_HMR_0580 [mitochondria] + 1.4172e-07 prot_O15120 [extracellular] → CoA [mitochondria] + phosphatidate-CL pool [mitochondria]
   Genes: AGPAT2

20. (No7) (HMR_0580No7)
   1.4172e-07 prot_Q6ZNC8 [extracellular] + pmet_HMR_0580 [mitochondria] → CoA [mitochondria] + phosphatidate-CL pool [mitochondria]
   Genes: MBOAT1

21. (No8) (HMR_0580No8)
   1.4172e-07 prot_Q6UWP7 [extracellular] + pmet_HMR_0580 [mitochondria] → CoA [mitochondria] + phosphatidate-CL pool [mitochondria]
   Genes: LCLAT1

22. (No9) (HMR_0580No9)
   pmet_HMR_0580 [mitochondria] + 1.4172e-07 prot_Q99943 [extracellular] → CoA [mitochondria] + phosphatidate-CL pool [mitochondria]
   Genes: AGPAT1

23. (No2) (HMR_0579No2)
   0.0030259 prot_Q53EU6 [extracellular] + pmet_HMR_0579 [mitochondria] → 1-acylglycerol-3P-CL pool [mitochondria] + CoA [mitochondria]
   Genes: GPAT3

24. (No3) (HMR_0579No3)
   0.0030259 prot_Q86UL3 [extracellular] + pmet_HMR_0579 [mitochondria] → 1-acylglycerol-3P-CL pool [mitochondria] + CoA [mitochondria]
   Genes: GPAT4

25. (No4) (HMR_0579No4)
   0.0030259 prot_Q6NUI2 [extracellular] + pmet_HMR_0579 [mitochondria] → 1-acylglycerol-3P-CL pool [mitochondria] + CoA [mitochondria]
   Genes: GPAT2

26. (No2) (HMR_0448No2)
   pmet_HMR_0448 [mitochondria] + 1.6633e-07 prot_Q14410 [extracellular] → ADP [mitochondria] + H+ [mitochondria] + sn-glycerol-3-phosphate [mitochondria]
   Genes: GK2

27. (No3) (HMR_0448No3)
   pmet_HMR_0448 [mitochondria] + 1.6633e-07 prot_P32189 [extracellular] → ADP [mitochondria] + H+ [mitochondria] + sn-glycerol-3-phosphate [mitochondria]
   Genes: GK

28. (No4) (HMR_0448No4)
   pmet_HMR_0448 [mitochondria] + 1.6633e-07 prot_Q14409 [extracellular] → ADP [mitochondria] + H+ [mitochondria] + sn-glycerol-3-phosphate [mitochondria]
   Genes: GK3

29. (arm) (arm_HMR_0481)
   DHAP + H+ + NADH → pmet_HMR_0481  (peroxisome)
   Genes: GPD1L or GPD1

30. (No1) (HMR_0481No1)
   1.1574e-06 prot_Q8N335 [extracellular] + pmet_HMR_0481 [peroxisome] → NAD+ [peroxisome] + sn-glycerol-3-phosphate [peroxisome]
   Genes: GPD1L

31. (No2) (HMR_0481No2)
   1.1574e-06 prot_P21695 [extracellular] + pmet_HMR_0481 [peroxisome] → NAD+ [peroxisome] + sn-glycerol-3-phosphate [peroxisome]
   Genes: GPD1

32. (arm) (arm_HMR_0589)
   1-acylglycerol-3P-LD-PC pool + acyl-CoA-LD-PC pool → pmet_HMR_0589  (cytosol)
   Genes: ABHD5 or AGPAT4 or MBOAT2 or AGPAT5 or AGPAT3 or AGPAT2 or MBOAT1 or LCLAT1 or AGPAT1

33. (No1) (HMR_0589No1)
   1.4172e-07 prot_Q8WTS1 [extracellular] + pmet_HMR_0589 [cytosol] → CoA [cytosol] + phosphatidate-LD-PC pool [cytosol]
   Genes: ABHD5

34. (arm) (arm_HMR_0597)
   H2O + phosphatidate-LD-PC pool → pmet_HMR_0597  (cytosol)
   Genes: PLPP1 or LPIN2 or PLPPR2 or PLPPR4 or PLPPR3 or LPIN3 or LPIN1 or PLPP2 or PLPP5 or PLPP3 or PLPP4

35. (No1) (HMR_0597No1)
   7.8468e-07 prot_O14494 [extracellular] + pmet_HMR_0597 [cytosol] → 1,2-diacylglycerol-LD-PC pool [cytosol] + Pi [cytosol]
   Genes: PLPP1

36. (arm) (arm_HMR_0625)
   1,2-diacylglycerol-LD-PC pool + CDP-choline + H+ → pmet_HMR_0625  (cytosol)
   Genes: CHPT1 or CEPT1

37. (No1) (HMR_0625No1)
   0.99562 prot_Q8WUD6 [extracellular] + pmet_HMR_0625 [cytosol] → CMP [cytosol] + PC-LD pool [cytosol]
   Genes: CHPT1

38. (No1) (HMR_0623No1)
   PC-LD pool [cytosol] + serine [cytosol] + 0.00033333 prot_P48651 [extracellular] → choline [cytosol] + PS-LD pool [cytosol]
   Genes: PTDSS1

39. (No1) (HMR_0640No1)
   acetyl-CoA [cytosol] + choline [cytosol] + 4.9751e-06 prot_P28329 [extracellular] → acetylcholine [cytosol] + CoA [cytosol]
   Genes: CHAT

40. (arm) (arm_HMR_0636)
   ATP + choline → pmet_HMR_0636  (cytosol)
   Genes: CHKB or CHKA

41. (No1) (HMR_0636No1)
   pmet_HMR_0636 [cytosol] + 3.6155e-06 prot_Q9Y259 [extracellular] → ADP [cytosol] + H+ [cytosol] + phosphocholine [cytosol]
   Genes: CHKB

42. (arm) (arm_HMR_0638)
   CTP + H+ + phosphocholine → pmet_HMR_0638  (cytosol)
   Genes: PCYT1B or PCYT1A

43. (No1) (HMR_0638No1)
   pmet_HMR_0638 [cytosol] + 8.3417e-06 prot_Q9Y5K3 [extracellular] → CDP-choline [cytosol] + PPi [cytosol]
   Genes: PCYT1B

44. (arm) (arm_HMR_0468)
   1,2-diacylglycerol-bile-PC pool + CDP-choline + H+ → pmet_HMR_0468  (cytosol)
   Genes: CHPT1 or CEPT1

45. (No1) (HMR_0468No1)
   pmet_HMR_0468 [cytosol] + 0.99562 prot_Q8WUD6 [extracellular] → bile-PC pool [cytosol] + CMP [cytosol]
   Genes: CHPT1

46. (No2) (HMR_0468No2)
   0.0046975 prot_Q9Y6K0 [extracellular] + pmet_HMR_0468 [cytosol] → bile-PC pool [cytosol] + CMP [cytosol]
   Genes: CEPT1

47. (No2) (HMR_0638No2)
   pmet_HMR_0638 [cytosol] + 8.3417e-06 prot_P49585 [extracellular] → CDP-choline [cytosol] + PPi [cytosol]
   Genes: PCYT1A

48. (No2) (HMR_0636No2)
   pmet_HMR_0636 [cytosol] + 3.6155e-06 prot_P35790 [extracellular] → ADP [cytosol] + H+ [cytosol] + phosphocholine [cytosol]
   Genes: CHKA

49. (No1) (HMR_0627No1)
   H+ [cytosol] + PS-LD pool [cytosol] + 0.0052083 prot_Q9UG56 [extracellular] → CO2 [cytosol] + PE-LD pool [cytosol]
   Genes: PISD

50. (No1) (HMR_0622No1)
   PE-LD pool [cytosol] + serine [cytosol] + 0.00033333 prot_Q9BVG9 [extracellular] → ethanolamine [cytosol] + PS-LD pool [cytosol]
   Genes: PTDSS2

51. (arm) (arm_HMR_0648)
   ATP + ethanolamine → pmet_HMR_0648  (cytosol)
   Genes: CHKB or CHKA or ETNK1 or ETNK2

52. (No1) (HMR_0648No1)
   5.1071e-06 prot_Q9Y259 [extracellular] + pmet_HMR_0648 [cytosol] → ADP [cytosol] + ethanolamine-phosphate [cytosol] + H+ [cytosol]
   Genes: CHKB

53. (No1) (HMR_0651No1)
   CTP [cytosol] + ethanolamine-phosphate [cytosol] + H+ [cytosol] + 0.0011111 prot_Q99447 [extracellular] → CDP-ethanolamine [cytosol] + PPi [cytosol]
   Genes: PCYT2

54. (arm) (arm_HMR_0614)
   1,2-diacylglycerol-LD-PE pool + CDP-ethanolamine → pmet_HMR_0614  (cytosol)
   Genes: CEPT1 or SELENOI

55. (No1) (HMR_0614No1)
   0.0046975 prot_Q9Y6K0 [extracellular] + pmet_HMR_0614 [cytosol] → CMP [cytosol] + PE-LD pool [cytosol]
   Genes: CEPT1

56. (arm) (arm_HMR_0642)
   H2O + PE-LD pool → pmet_HMR_0642  (cytosol)
   Genes: PLD1 or PLD3 or PLD2 or PLD4

57. (No1) (HMR_0642No1)
   pmet_HMR_0642 [cytosol] + 0.00029869 prot_Q13393 [extracellular] → ethanolamine [cytosol] + phosphatidate-LD-PE pool [cytosol]
   Genes: PLD1

58. (arm) (arm_HMR_0598)
   H2O + phosphatidate-LD-PE pool → pmet_HMR_0598  (cytosol)
   Genes: PLPP1 or LPIN2 or PLPPR2 or PLPPR4 or PLPPR3 or LPIN3 or LPIN1 or PLPP2 or PLPP5 or PLPP3 or PLPP4

59. (No1) (HMR_0598No1)
   7.8468e-07 prot_O14494 [extracellular] + pmet_HMR_0598 [cytosol] → 1,2-diacylglycerol-LD-PE pool [cytosol] + Pi [cytosol]
   Genes: PLPP1

60. (No2) (HMR_0598No2)
   7.8468e-07 prot_Q92539 [extracellular] + pmet_HMR_0598 [cytosol] → 1,2-diacylglycerol-LD-PE pool [cytosol] + Pi [cytosol]
   Genes: LPIN2

61. (No3) (HMR_0598No3)
   7.8468e-07 prot_Q96GM1 [extracellular] + pmet_HMR_0598 [cytosol] → 1,2-diacylglycerol-LD-PE pool [cytosol] + Pi [cytosol]
   Genes: PLPPR2

62. (No4) (HMR_0598No4)
   7.8468e-07 prot_Q7Z2D5 [extracellular] + pmet_HMR_0598 [cytosol] → 1,2-diacylglycerol-LD-PE pool [cytosol] + Pi [cytosol]
   Genes: PLPPR4

63. (No5) (HMR_0598No5)
   7.8468e-07 prot_Q6T4P5 [extracellular] + pmet_HMR_0598 [cytosol] → 1,2-diacylglycerol-LD-PE pool [cytosol] + Pi [cytosol]
   Genes: PLPPR3

64. (No6) (HMR_0598No6)
   7.8468e-07 prot_Q9BQK8 [extracellular] + pmet_HMR_0598 [cytosol] → 1,2-diacylglycerol-LD-PE pool [cytosol] + Pi [cytosol]
   Genes: LPIN3

65. (No7) (HMR_0598No7)
   7.8468e-07 prot_Q14693 [extracellular] + pmet_HMR_0598 [cytosol] → 1,2-diacylglycerol-LD-PE pool [cytosol] + Pi [cytosol]
   Genes: LPIN1

66. (No8) (HMR_0598No8)
   7.8468e-07 prot_O43688 [extracellular] + pmet_HMR_0598 [cytosol] → 1,2-diacylglycerol-LD-PE pool [cytosol] + Pi [cytosol]
   Genes: PLPP2

67. (No9) (HMR_0598No9)
   7.8468e-07 prot_Q8NEB5 [extracellular] + pmet_HMR_0598 [cytosol] → 1,2-diacylglycerol-LD-PE pool [cytosol] + Pi [cytosol]
   Genes: PLPP5

68. (No10) (HMR_0598No10)
   7.8468e-07 prot_O14495 [extracellular] + pmet_HMR_0598 [cytosol] → 1,2-diacylglycerol-LD-PE pool [cytosol] + Pi [cytosol]
   Genes: PLPP3

69. (No11) (HMR_0598No11)
   7.8468e-07 prot_Q5VZY2 [extracellular] + pmet_HMR_0598 [cytosol] → 1,2-diacylglycerol-LD-PE pool [cytosol] + Pi [cytosol]
   Genes: PLPP4

70. (No2) (HMR_0642No2)
   pmet_HMR_0642 [cytosol] + 0.00029869 prot_Q8IV08 [extracellular] → ethanolamine [cytosol] + phosphatidate-LD-PE pool [cytosol]
   Genes: PLD3

71. (No3) (HMR_0642No3)
   pmet_HMR_0642 [cytosol] + 0.00029869 prot_O14939 [extracellular] → ethanolamine [cytosol] + phosphatidate-LD-PE pool [cytosol]
   Genes: PLD2

72. (No4) (HMR_0642No4)
   pmet_HMR_0642 [cytosol] + 0.00029869 prot_Q96BZ4 [extracellular] → ethanolamine [cytosol] + phosphatidate-LD-PE pool [cytosol]
   Genes: PLD4

73. (arm) (arm_HMR_0643)
   H2O + PE-LD pool → pmet_HMR_0643  (cytosol)
   Genes: PLA2G10 or PLA2G3 or PLA2G4C or PLA2G4A or PLA2G2D or PLA2G12A or PLA2G5 or PLA2G12B or PLA2G2F or PLA2G4D or PLB1 or PLA2G4F or JMJD7-PLA2G4B or PLA2G1B or PLAAT3 or PLA2G6 or PLA2G2C or PLA2G4E or PLA2G2A or PLA2G4B

74. (No1) (HMR_0643No1)
   1.3275e-08 prot_O15496 [extracellular] + pmet_HMR_0643 [cytosol] → 1-acyl-PE pool [cytosol] + fatty acid-LD-PE pool [cytosol]
   Genes: PLA2G10

75. (arm) (arm_HMR_0644)
   1-acyl-PE pool + acyl-CoA-LD-PE pool → pmet_HMR_0644  (cytosol)
   Genes: LPCAT2 or LPCAT3 or LPCAT1 or LPCAT4

76. (No1) (HMR_0644No1)
   0.00038389 prot_Q7L5N7 [extracellular] + pmet_HMR_0644 [cytosol] → CoA [cytosol] + PE-LD pool [cytosol]
   Genes: LPCAT2

77. (No1) (HMR_0653No1)
   PE-LD pool [cytosol] + SAM [cytosol] + 9.7012e-06 prot_Q9UBM1 [extracellular] → PE-NME-LD pool [cytosol] + SAH [cytosol]
   Genes: PEMT

78. (No1) (HMR_0654No1)
   PE-NME-LD pool [cytosol] + SAM [cytosol] + 9.7012e-06 prot_Q9UBM1 [extracellular] → H+ [cytosol] + PPE-NME2-LD pool [cytosol] + SAH [cytosol]
   Genes: PEMT

79. (No1) (HMR_0657No1)
   H+ [cytosol] + PPE-NME2-LD pool [cytosol] + SAM [cytosol] + 9.7012e-06 prot_Q9UBM1 [extracellular] → PC-LD pool [cytosol] + SAH [cytosol]
   Genes: PEMT

80. (arm) (arm_HMR_0630)
   H2O + PC-LD pool → pmet_HMR_0630  (cytosol)
   Genes: PLA2G10 or PLA2G3 or PLA2G4C or PLA2G4A or PLA2G2D or PLA2G12A or PLA2G5 or PLA2G12B or PLA2G2F or PLA2G4D or PLB1 or PLA2G4F or JMJD7-PLA2G4B or PLA2G1B or PLAAT3 or PLA2G6 or PLA2G2C or PLA2G4E or PLA2G2A or PLA2G4B

81. (No1) (HMR_0630No1)
   pmet_HMR_0630 [cytosol] + 1.3275e-08 prot_O15496 [extracellular] → 2-lysolecithin pool [cytosol] + fatty acid-LD-PC pool [cytosol]
   Genes: PLA2G10

82. (arm) (arm_HMR_0633)
   2-lysolecithin pool + H2O → pmet_HMR_0633  (cytosol)
   Genes: LYPLA2 or PNPLA6 or PLA2G15 or LGALS13 or CLC or PLA2G4A or LYPLA1 or PNPLA7 or PNPLA8 or PLB1 or ASPG or CLCF1

83. (No1) (HMR_0633No1)
   pmet_HMR_0633 [cytosol] + 1.5964e-07 prot_O95372 [extracellular] → fatty acid-LD-PC pool [cytosol] + sn-glycerol-3-PC [cytosol]
   Genes: LYPLA2

84. (No1) (HMR_0635No1)
   H2O [cytosol] + sn-glycerol-3-PC [cytosol] + 1.2626e-06 prot_Q9NPB8 [extracellular] → choline [cytosol] + H+ [cytosol] + sn-glycerol-3-phosphate [cytosol]
   Genes: GPCPD1

85. (No1) (HMR_0483No1)
   sn-glycerol-3-phosphate [cytosol] + ubiquinone [mitochondria] + 8.3417e-06 prot_P43304 [extracellular] → DHAP [cytosol] + ubiquinol [mitochondria]
   Genes: GPD2

86. (No1) (HMR_0478No1)
   DHAP [cytosol] + H+ [cytosol] + NADPH [cytosol] + 1.1574e-06 prot_P21695 [extracellular] → NADP+ [cytosol] + sn-glycerol-3-phosphate [cytosol]
   Genes: GPD1

87. (No1) (HMR_0482No1)
   FAD [cytosol] + sn-glycerol-3-phosphate [cytosol] + 8.3417e-06 prot_P43304 [extracellular] → DHAP [cytosol] + FADH2 [cytosol]
   Genes: GPD2

88. (arm) (arm_HMR_0479)
   DHAP + H+ + NADH → pmet_HMR_0479  (cytosol)
   Genes: GPD1L or GPD1

89. (No1) (HMR_0479No1)
   pmet_HMR_0479 [cytosol] + 1.1574e-06 prot_Q8N335 [extracellular] → NAD+ [cytosol] + sn-glycerol-3-phosphate [cytosol]
   Genes: GPD1L

90. Phosphatidyl-CMP: Glycerophosphate Phosphatidyltransferase (No1) (PGPPTNo1)
   CDP-diacylglycerol-LD-PI pool [cytosol] + sn-glycerol-3-phosphate [cytosol] + 2.3148e-05 prot_Q32NB8 [extracellular] → CMP [cytosol] + H+ [cytosol] + PGP-CL pool [cytosol]
   Genes: PGS1

91. Phosphatidylglycerol Phosphate Phosphatase (Homo Sapiens) (No1) (PGPP_hsNo1)
   H2O [cytosol] + PGP-CL pool [cytosol] + 1.0767e-06 prot_Q8WUK0 [extracellular] → Pi [cytosol] + PG-CL pool [cytosol]
   Genes: PTPMT1

92. Cardiolipin Synthase (Homo Sapiens) (No1) (CLS_hsNo1)
   CDP-diacylglycerol-LD-PI pool [cytosol] + PG-CL pool [cytosol] + 67.7507 prot_Q9UJA2 [extracellular] → CL pool [cytosol] + CMP [cytosol] + H+ [cytosol]
   Genes: CRLS1

93. (No2) (HMR_0479No2)
   1.1574e-06 prot_P21695 [extracellular] + pmet_HMR_0479 [cytosol] → NAD+ [cytosol] + sn-glycerol-3-phosphate [cytosol]
   Genes: GPD1

94. Glycerophosphocholine Phosphodiesterase (No1) (GPDDACHOLNo1)
   H2O [cytosol] + sn-glycerol-3-PC [cytosol] + 1.2626e-06 prot_Q9NPB8 [extracellular] → choline [cytosol] + H+ [cytosol] + Glycerol 2-Phosphate [cytosol]
   Genes: GPCPD1

95. (No2) (HMR_0633No2)
   pmet_HMR_0633 [cytosol] + 4.6962e-06 prot_Q8IY17 [extracellular] → fatty acid-LD-PC pool [cytosol] + sn-glycerol-3-PC [cytosol]
   Genes: PNPLA6

96. (No3) (HMR_0633No3)
   1.4172e-07 prot_Q8NCC3 [extracellular] + pmet_HMR_0633 [cytosol] → fatty acid-LD-PC pool [cytosol] + sn-glycerol-3-PC [cytosol]
   Genes: PLA2G15

97. (No4) (HMR_0633No4)
   pmet_HMR_0633 [cytosol] + 4.2735e-08 prot_Q9UHV8 [extracellular] → fatty acid-LD-PC pool [cytosol] + sn-glycerol-3-PC [cytosol]
   Genes: LGALS13

98. (No5) (HMR_0633No5)
   pmet_HMR_0633 [cytosol] + 4.2735e-08 prot_Q05315 [extracellular] → fatty acid-LD-PC pool [cytosol] + sn-glycerol-3-PC [cytosol]
   Genes: CLC

99. (No6) (HMR_0633No6)
   1.3275e-08 prot_P47712 [extracellular] + pmet_HMR_0633 [cytosol] → fatty acid-LD-PC pool [cytosol] + sn-glycerol-3-PC [cytosol]
   Genes: PLA2G4A

100. (No7) (HMR_0633No7)
   pmet_HMR_0633 [cytosol] + 1.5964e-07 prot_O75608 [extracellular] → fatty acid-LD-PC pool [cytosol] + sn-glycerol-3-PC [cytosol]
   Genes: LYPLA1

101. (No8) (HMR_0633No8)
   pmet_HMR_0633 [cytosol] + 4.2735e-08 prot_Q6ZV29 [extracellular] → fatty acid-LD-PC pool [cytosol] + sn-glycerol-3-PC [cytosol]
   Genes: PNPLA7

102. (No9) (HMR_0633No9)
   pmet_HMR_0633 [cytosol] + 4.6962e-06 prot_Q9NP80 [extracellular] → fatty acid-LD-PC pool [cytosol] + sn-glycerol-3-PC [cytosol]
   Genes: PNPLA8

103. (No10) (HMR_0633No10)
   1.3275e-08 prot_Q6P1J6 [extracellular] + pmet_HMR_0633 [cytosol] → fatty acid-LD-PC pool [cytosol] + sn-glycerol-3-PC [cytosol]
   Genes: PLB1

104. (No11) (HMR_0633No11)
   7.5075e-06 prot_Q86U10 [extracellular] + pmet_HMR_0633 [cytosol] → fatty acid-LD-PC pool [cytosol] + sn-glycerol-3-PC [cytosol]
   Genes: ASPG

105. (No12) (HMR_0633No12)
   pmet_HMR_0633 [cytosol] + 4.2735e-08 prot_Q9UBD9 [extracellular] → fatty acid-LD-PC pool [cytosol] + sn-glycerol-3-PC [cytosol]
   Genes: CLCF1

106. Lysophospholipase (arm) (arm_LPASE)
   2-lysolecithin pool + H2O → pmet_LPASE  (cytosol)
   Genes: LGALS13 or CLC or PLA2G4A

107. Lysophospholipase (No1) (LPASENo1)
   1.3275e-08 prot_Q9UHV8 [extracellular] + pmet_LPASE [cytosol] → H+ [cytosol] + sn-glycerol-3-PC [cytosol] + R Total [cytosol]
   Genes: LGALS13

108. Lysophospholipase (No2) (LPASENo2)
   1.3275e-08 prot_Q05315 [extracellular] + pmet_LPASE [cytosol] → H+ [cytosol] + sn-glycerol-3-PC [cytosol] + R Total [cytosol]
   Genes: CLC

109. Lysophospholipase (No3) (LPASENo3)
   1.3275e-08 prot_P47712 [extracellular] + pmet_LPASE [cytosol] → H+ [cytosol] + sn-glycerol-3-PC [cytosol] + R Total [cytosol]
   Genes: PLA2G4A

110. (No2) (HMR_0630No2)
   pmet_HMR_0630 [cytosol] + 1.3275e-08 prot_Q9NZ20 [extracellular] → 2-lysolecithin pool [cytosol] + fatty acid-LD-PC pool [cytosol]
   Genes: PLA2G3

111. (No3) (HMR_0630No3)
   pmet_HMR_0630 [cytosol] + 1.3275e-08 prot_Q9UP65 [extracellular] → 2-lysolecithin pool [cytosol] + fatty acid-LD-PC pool [cytosol]
   Genes: PLA2G4C

112. (No4) (HMR_0630No4)
   pmet_HMR_0630 [cytosol] + 1.3275e-08 prot_P47712 [extracellular] → 2-lysolecithin pool [cytosol] + fatty acid-LD-PC pool [cytosol]
   Genes: PLA2G4A

113. (No5) (HMR_0630No5)
   pmet_HMR_0630 [cytosol] + 1.3275e-08 prot_Q9UNK4 [extracellular] → 2-lysolecithin pool [cytosol] + fatty acid-LD-PC pool [cytosol]
   Genes: PLA2G2D

114. (No6) (HMR_0630No6)
   pmet_HMR_0630 [cytosol] + 1.3275e-08 prot_Q9BZM1 [extracellular] → 2-lysolecithin pool [cytosol] + fatty acid-LD-PC pool [cytosol]
   Genes: PLA2G12A

115. (No7) (HMR_0630No7)
   pmet_HMR_0630 [cytosol] + 1.3275e-08 prot_P39877 [extracellular] → 2-lysolecithin pool [cytosol] + fatty acid-LD-PC pool [cytosol]
   Genes: PLA2G5

116. (No8) (HMR_0630No8)
   pmet_HMR_0630 [cytosol] + 0.00025253 prot_Q9BX93 [extracellular] → 2-lysolecithin pool [cytosol] + fatty acid-LD-PC pool [cytosol]
   Genes: PLA2G12B

117. (No9) (HMR_0630No9)
   pmet_HMR_0630 [cytosol] + 1.3275e-08 prot_Q9BZM2 [extracellular] → 2-lysolecithin pool [cytosol] + fatty acid-LD-PC pool [cytosol]
   Genes: PLA2G2F

118. (No10) (HMR_0630No10)
   pmet_HMR_0630 [cytosol] + 1.3275e-08 prot_Q86XP0 [extracellular] → 2-lysolecithin pool [cytosol] + fatty acid-LD-PC pool [cytosol]
   Genes: PLA2G4D

119. (No11) (HMR_0630No11)
   pmet_HMR_0630 [cytosol] + 1.3275e-08 prot_Q6P1J6 [extracellular] → 2-lysolecithin pool [cytosol] + fatty acid-LD-PC pool [cytosol]
   Genes: PLB1

120. (No12) (HMR_0630No12)
   pmet_HMR_0630 [cytosol] + 1.3275e-08 prot_Q68DD2 [extracellular] → 2-lysolecithin pool [cytosol] + fatty acid-LD-PC pool [cytosol]
   Genes: PLA2G4F

121. (No13) (HMR_0630No13)
   pmet_HMR_0630 [cytosol] + 1.3275e-08 prot_P04054 [extracellular] → 2-lysolecithin pool [cytosol] + fatty acid-LD-PC pool [cytosol]
   Genes: PLA2G1B

122. (No14) (HMR_0630No14)
   pmet_HMR_0630 [cytosol] + 0.00025253 prot_P53816 [extracellular] → 2-lysolecithin pool [cytosol] + fatty acid-LD-PC pool [cytosol]
   Genes: PLAAT3

123. (No15) (HMR_0630No15)
   pmet_HMR_0630 [cytosol] + 1.3275e-08 prot_O60733 [extracellular] → 2-lysolecithin pool [cytosol] + fatty acid-LD-PC pool [cytosol]
   Genes: PLA2G6

124. (No16) (HMR_0630No16)
   pmet_HMR_0630 [cytosol] + 0.00025253 prot_Q5R387 [extracellular] → 2-lysolecithin pool [cytosol] + fatty acid-LD-PC pool [cytosol]
   Genes: PLA2G2C

125. (No17) (HMR_0630No17)
   pmet_HMR_0630 [cytosol] + 1.3275e-08 prot_Q3MJ16 [extracellular] → 2-lysolecithin pool [cytosol] + fatty acid-LD-PC pool [cytosol]
   Genes: PLA2G4E

126. (No18) (HMR_0630No18)
   pmet_HMR_0630 [cytosol] + 1.3275e-08 prot_P14555 [extracellular] → 2-lysolecithin pool [cytosol] + fatty acid-LD-PC pool [cytosol]
   Genes: PLA2G2A

127. (No19) (HMR_0630No19)
   pmet_HMR_0630 [cytosol] + 1.3275e-08 prot_P0C869 [extracellular] → 2-lysolecithin pool [cytosol] + fatty acid-LD-PC pool [cytosol]
   Genes: PLA2G4B

128. (No1) (HMR_0634No1)
   cholesterol [cytosol] + PC-LD pool [cytosol] + 3.3102e-06 prot_P04180 [extracellular] → 2-lysolecithin pool [cytosol] + cholesterol-ester pool [cytosol]
   Genes: LCAT

129. (No2) (HMR_0644No2)
   0.00038389 prot_Q6P1A2 [extracellular] + pmet_HMR_0644 [cytosol] → CoA [cytosol] + PE-LD pool [cytosol]
   Genes: LPCAT3

130. (No3) (HMR_0644No3)
   0.00038389 prot_Q8NF37 [extracellular] + pmet_HMR_0644 [cytosol] → CoA [cytosol] + PE-LD pool [cytosol]
   Genes: LPCAT1

131. (No4) (HMR_0644No4)
   0.00038389 prot_Q643R3 [extracellular] + pmet_HMR_0644 [cytosol] → CoA [cytosol] + PE-LD pool [cytosol]
   Genes: LPCAT4

132. (No2) (HMR_0643No2)
   1.3275e-08 prot_Q9NZ20 [extracellular] + pmet_HMR_0643 [cytosol] → 1-acyl-PE pool [cytosol] + fatty acid-LD-PE pool [cytosol]
   Genes: PLA2G3

133. (No3) (HMR_0643No3)
   1.3275e-08 prot_Q9UP65 [extracellular] + pmet_HMR_0643 [cytosol] → 1-acyl-PE pool [cytosol] + fatty acid-LD-PE pool [cytosol]
   Genes: PLA2G4C

134. (No4) (HMR_0643No4)
   1.3275e-08 prot_P47712 [extracellular] + pmet_HMR_0643 [cytosol] → 1-acyl-PE pool [cytosol] + fatty acid-LD-PE pool [cytosol]
   Genes: PLA2G4A

135. (No5) (HMR_0643No5)
   1.3275e-08 prot_Q9UNK4 [extracellular] + pmet_HMR_0643 [cytosol] → 1-acyl-PE pool [cytosol] + fatty acid-LD-PE pool [cytosol]
   Genes: PLA2G2D

136. (No6) (HMR_0643No6)
   1.3275e-08 prot_Q9BZM1 [extracellular] + pmet_HMR_0643 [cytosol] → 1-acyl-PE pool [cytosol] + fatty acid-LD-PE pool [cytosol]
   Genes: PLA2G12A

137. (No7) (HMR_0643No7)
   1.3275e-08 prot_P39877 [extracellular] + pmet_HMR_0643 [cytosol] → 1-acyl-PE pool [cytosol] + fatty acid-LD-PE pool [cytosol]
   Genes: PLA2G5

138. (No8) (HMR_0643No8)
   0.00025253 prot_Q9BX93 [extracellular] + pmet_HMR_0643 [cytosol] → 1-acyl-PE pool [cytosol] + fatty acid-LD-PE pool [cytosol]
   Genes: PLA2G12B

139. (No9) (HMR_0643No9)
   1.3275e-08 prot_Q9BZM2 [extracellular] + pmet_HMR_0643 [cytosol] → 1-acyl-PE pool [cytosol] + fatty acid-LD-PE pool [cytosol]
   Genes: PLA2G2F

140. (No10) (HMR_0643No10)
   1.3275e-08 prot_Q86XP0 [extracellular] + pmet_HMR_0643 [cytosol] → 1-acyl-PE pool [cytosol] + fatty acid-LD-PE pool [cytosol]
   Genes: PLA2G4D

141. (No11) (HMR_0643No11)
   1.3275e-08 prot_Q6P1J6 [extracellular] + pmet_HMR_0643 [cytosol] → 1-acyl-PE pool [cytosol] + fatty acid-LD-PE pool [cytosol]
   Genes: PLB1

142. (No12) (HMR_0643No12)
   1.3275e-08 prot_Q68DD2 [extracellular] + pmet_HMR_0643 [cytosol] → 1-acyl-PE pool [cytosol] + fatty acid-LD-PE pool [cytosol]
   Genes: PLA2G4F

143. (No13) (HMR_0643No13)
   1.3275e-08 prot_P04054 [extracellular] + pmet_HMR_0643 [cytosol] → 1-acyl-PE pool [cytosol] + fatty acid-LD-PE pool [cytosol]
   Genes: PLA2G1B

144. (No14) (HMR_0643No14)
   0.00025253 prot_P53816 [extracellular] + pmet_HMR_0643 [cytosol] → 1-acyl-PE pool [cytosol] + fatty acid-LD-PE pool [cytosol]
   Genes: PLAAT3

145. (No15) (HMR_0643No15)
   1.3275e-08 prot_O60733 [extracellular] + pmet_HMR_0643 [cytosol] → 1-acyl-PE pool [cytosol] + fatty acid-LD-PE pool [cytosol]
   Genes: PLA2G6

146. (No16) (HMR_0643No16)
   0.00025253 prot_Q5R387 [extracellular] + pmet_HMR_0643 [cytosol] → 1-acyl-PE pool [cytosol] + fatty acid-LD-PE pool [cytosol]
   Genes: PLA2G2C

147. (No17) (HMR_0643No17)
   1.3275e-08 prot_Q3MJ16 [extracellular] + pmet_HMR_0643 [cytosol] → 1-acyl-PE pool [cytosol] + fatty acid-LD-PE pool [cytosol]
   Genes: PLA2G4E

148. (No18) (HMR_0643No18)
   1.3275e-08 prot_P14555 [extracellular] + pmet_HMR_0643 [cytosol] → 1-acyl-PE pool [cytosol] + fatty acid-LD-PE pool [cytosol]
   Genes: PLA2G2A

149. (No19) (HMR_0643No19)
   1.3275e-08 prot_P0C869 [extracellular] + pmet_HMR_0643 [cytosol] → 1-acyl-PE pool [cytosol] + fatty acid-LD-PE pool [cytosol]
   Genes: PLA2G4B

150. (No2) (HMR_0614No2)
   0.0046975 prot_Q9C0D9 [extracellular] + pmet_HMR_0614 [cytosol] → CMP [cytosol] + PE-LD pool [cytosol]
   Genes: SELENOI

151. (No1) (HMR_4627No1)
   ethanolamine-phosphate [cytosol] + SAM [cytosol] + 0.0038052 prot_Q02318 [extracellular] → H+ [cytosol] + N-methylethanolamine-phosphate [cytosol] + SAH [cytosol]
   Genes: CYP27A1

152. (No1) (HMR_4838No1)
   N-methylethanolamine-phosphate [cytosol] + SAM [cytosol] + 0.0038052 prot_Q02318 [extracellular] → 2 H+ [cytosol] + phosphodimethylethanolamine [cytosol] + SAH [cytosol]
   Genes: CYP27A1

153. (No1) (HMR_4839No1)
   phosphodimethylethanolamine [cytosol] + SAM [cytosol] + 0.0038052 prot_Q02318 [extracellular] → phosphocholine [cytosol] + SAH [cytosol]
   Genes: CYP27A1

154. (No2) (HMR_0648No2)
   5.1071e-06 prot_P35790 [extracellular] + pmet_HMR_0648 [cytosol] → ADP [cytosol] + ethanolamine-phosphate [cytosol] + H+ [cytosol]
   Genes: CHKA

155. (No3) (HMR_0648No3)
   pmet_HMR_0648 [cytosol] + 1.7361 prot_Q9HBU6 [extracellular] → ADP [cytosol] + ethanolamine-phosphate [cytosol] + H+ [cytosol]
   Genes: ETNK1

156. (No4) (HMR_0648No4)
   pmet_HMR_0648 [cytosol] + 1.7361 prot_Q9NVF9 [extracellular] → ADP [cytosol] + ethanolamine-phosphate [cytosol] + H+ [cytosol]
   Genes: ETNK2

157. (arm) (arm_HMR_0660)
   H2O + PS-LD pool → pmet_HMR_0660  (cytosol)
   Genes: PLD1 or PLD3 or PLD2 or PLD4

158. (No1) (HMR_0660No1)
   0.00029869 prot_Q13393 [extracellular] + pmet_HMR_0660 [cytosol] → phosphatidate-LD-PS pool [cytosol] + serine [cytosol]
   Genes: PLD1

159. (arm) (arm_HMR_0599)
   H2O + phosphatidate-LD-PS pool → pmet_HMR_0599  (cytosol)
   Genes: PLPP1 or LPIN2 or PLPPR2 or PLPPR4 or PLPPR3 or LPIN3 or LPIN1 or PLPP2 or PLPP5 or PLPP3 or PLPP4

160. (No1) (HMR_0599No1)
   7.8468e-07 prot_O14494 [extracellular] + pmet_HMR_0599 [cytosol] → 1,2-diacylglycerol-LD-PS pool [cytosol] + Pi [cytosol]
   Genes: PLPP1

161. (No2) (HMR_0599No2)
   7.8468e-07 prot_Q92539 [extracellular] + pmet_HMR_0599 [cytosol] → 1,2-diacylglycerol-LD-PS pool [cytosol] + Pi [cytosol]
   Genes: LPIN2

162. (No3) (HMR_0599No3)
   7.8468e-07 prot_Q96GM1 [extracellular] + pmet_HMR_0599 [cytosol] → 1,2-diacylglycerol-LD-PS pool [cytosol] + Pi [cytosol]
   Genes: PLPPR2

163. (No4) (HMR_0599No4)
   7.8468e-07 prot_Q7Z2D5 [extracellular] + pmet_HMR_0599 [cytosol] → 1,2-diacylglycerol-LD-PS pool [cytosol] + Pi [cytosol]
   Genes: PLPPR4

164. (No5) (HMR_0599No5)
   7.8468e-07 prot_Q6T4P5 [extracellular] + pmet_HMR_0599 [cytosol] → 1,2-diacylglycerol-LD-PS pool [cytosol] + Pi [cytosol]
   Genes: PLPPR3

165. (No6) (HMR_0599No6)
   7.8468e-07 prot_Q9BQK8 [extracellular] + pmet_HMR_0599 [cytosol] → 1,2-diacylglycerol-LD-PS pool [cytosol] + Pi [cytosol]
   Genes: LPIN3

166. (No7) (HMR_0599No7)
   7.8468e-07 prot_Q14693 [extracellular] + pmet_HMR_0599 [cytosol] → 1,2-diacylglycerol-LD-PS pool [cytosol] + Pi [cytosol]
   Genes: LPIN1

167. (No8) (HMR_0599No8)
   7.8468e-07 prot_O43688 [extracellular] + pmet_HMR_0599 [cytosol] → 1,2-diacylglycerol-LD-PS pool [cytosol] + Pi [cytosol]
   Genes: PLPP2

168. (No9) (HMR_0599No9)
   7.8468e-07 prot_Q8NEB5 [extracellular] + pmet_HMR_0599 [cytosol] → 1,2-diacylglycerol-LD-PS pool [cytosol] + Pi [cytosol]
   Genes: PLPP5

169. (No10) (HMR_0599No10)
   7.8468e-07 prot_O14495 [extracellular] + pmet_HMR_0599 [cytosol] → 1,2-diacylglycerol-LD-PS pool [cytosol] + Pi [cytosol]
   Genes: PLPP3

170. (No11) (HMR_0599No11)
   7.8468e-07 prot_Q5VZY2 [extracellular] + pmet_HMR_0599 [cytosol] → 1,2-diacylglycerol-LD-PS pool [cytosol] + Pi [cytosol]
   Genes: PLPP4

171. (No2) (HMR_0660No2)
   0.00029869 prot_Q8IV08 [extracellular] + pmet_HMR_0660 [cytosol] → phosphatidate-LD-PS pool [cytosol] + serine [cytosol]
   Genes: PLD3

172. (No3) (HMR_0660No3)
   0.00029869 prot_O14939 [extracellular] + pmet_HMR_0660 [cytosol] → phosphatidate-LD-PS pool [cytosol] + serine [cytosol]
   Genes: PLD2

173. (No4) (HMR_0660No4)
   0.00029869 prot_Q96BZ4 [extracellular] + pmet_HMR_0660 [cytosol] → phosphatidate-LD-PS pool [cytosol] + serine [cytosol]
   Genes: PLD4

174. (No2) (HMR_0625No2)
   0.0046975 prot_Q9Y6K0 [extracellular] + pmet_HMR_0625 [cytosol] → CMP [cytosol] + PC-LD pool [cytosol]
   Genes: CEPT1

175. (No2) (HMR_0597No2)
   7.8468e-07 prot_Q92539 [extracellular] + pmet_HMR_0597 [cytosol] → 1,2-diacylglycerol-LD-PC pool [cytosol] + Pi [cytosol]
   Genes: LPIN2

176. (No3) (HMR_0597No3)
   pmet_HMR_0597 [cytosol] + 7.8468e-07 prot_Q96GM1 [extracellular] → 1,2-diacylglycerol-LD-PC pool [cytosol] + Pi [cytosol]
   Genes: PLPPR2

177. (No4) (HMR_0597No4)
   pmet_HMR_0597 [cytosol] + 7.8468e-07 prot_Q7Z2D5 [extracellular] → 1,2-diacylglycerol-LD-PC pool [cytosol] + Pi [cytosol]
   Genes: PLPPR4

178. (No5) (HMR_0597No5)
   pmet_HMR_0597 [cytosol] + 7.8468e-07 prot_Q6T4P5 [extracellular] → 1,2-diacylglycerol-LD-PC pool [cytosol] + Pi [cytosol]
   Genes: PLPPR3

179. (No6) (HMR_0597No6)
   7.8468e-07 prot_Q9BQK8 [extracellular] + pmet_HMR_0597 [cytosol] → 1,2-diacylglycerol-LD-PC pool [cytosol] + Pi [cytosol]
   Genes: LPIN3